# Cardiolipin Biosynthesis CL(8:0/11:0/a-15:0/19:0) (SMP0227747)

Organism: Homo sapiens
Category: Metabolite Pathway / Metabolic

## Description
Cardiolipin (CL) is an important component of the inner mitochondrial membrane where it constitutes about 20% of the total lipid composition. It is essential for the optimal function of numerous enzymes that are involved in mitochondrial energy metabolism (Wikipedia). Cardiolipin biosynthesis occurs mainly in the mitochondria, but there also exists an alternative synthesis route for CDP-diacylglycerol that takes place in the endoplasmic reticulum. This second route may supplement this pathway. All membrane-localized enzymes are coloured dark green in the image. First, dihydroxyacetone phosphate (or glycerone phosphate) from glycolysis is used by the cytosolic enzyme glycerol-3-phosphate dehydrogenase [NAD(+)] to synthesize sn-glycerol 3-phosphate. Second, the mitochondrial outer membrane enzyme glycerol-3-phosphate acyltransferase esterifies an acyl-group to the sn-1 position of sn-glycerol 3-phosphate to form 1-acyl-sn-glycerol 3-phosphate (lysophosphatidic acid or LPA). Third, the enzyme 1-acyl-sn-glycerol-3-phosphate acyltransferase converts LPA into phosphatidic acid (PA or 1,2-diacyl-sn-glycerol 3-phosphate) by esterifying an acyl-group to the sn-2 position of the glycerol backbone. PA is then transferred to the inner mitochondrial membrane to continue cardiolipin synthesis. Fourth, magnesium-dependent phosphatidate cytidylyltransferase catalyzes the conversion of PA into CDP-diacylglycerol. Fifth, CDP-diacylglycerol--glycerol-3-phosphate 3-phosphatidyltransferase synthesizes phosphatidylglycerophosphate (PGP). Sixth, phosphatidylglycerophosphatase and protein-tyrosine phosphatase dephosphorylates PGP to form phosphatidylglycerol (PG). Last, cardiolipin synthase catalyzes the synthesis of cardiolipin by transferring a phosphatidyl group from a second CDP-diacylglycerol to PG. It requires a divalent metal cation cofactor.

## References
PMID 16678169, PMID 21173190, PMID 22409430, PMID 16460752, PMID 24549054, PMID 7772607, PMID 14702039, PMID 17974005